# Fatty acid metabolism - Sphingopyxis sp. 113P3
KEGG pathway sphp01212
Organism: Sphingopyxis sp. 113P3 (Prokaryotes > Bacteria > Alphaproteobacteria > Sphingopyxis)
The steps and any description are KEGG's general ones. This genome's genes are matched to them by orthology.
Class: Pathway map

## Fatty acid biosynthesis, elongation (module M00083, complete in this genome)
1) Acetyl-[acyl-carrier protein] + Malonyl-[acyl-carrier protein] => Acetoacetyl-[acp]. Acetyl-[acyl-carrier protein] + Malonyl-[acyl-carrier protein] <=> Acetoacetyl-[acp] + CO2 + Acyl-carrier protein (R04355, EC 2.3.1.179). Catalysed by 3-oxoacyl-[acyl-carrier-protein] synthase II: LH20_04420.
2) Acetoacetyl-[acp] => (3R)-3-Hydroxybutanoyl-[acyl-carrier protein]. (3R)-3-Hydroxybutanoyl-[acyl-carrier protein] + NADP+ <=> Acetoacetyl-[acp] + NADPH + H+ (R04533, EC 1.1.1.100). Catalysed by 3-oxoacyl-[acyl-carrier protein] reductase: LH20_00360, LH20_02950, LH20_03895, LH20_08360, LH20_13190, LH20_13195, LH20_13205, LH20_13210, LH20_13735, LH20_14585, LH20_14790, LH20_16485.
3) (3R)-3-Hydroxybutanoyl-[acyl-carrier protein] => But-2-enoyl-[acyl-carrier protein]. (3R)-3-Hydroxybutanoyl-[acyl-carrier protein] <=> But-2-enoyl-[acyl-carrier protein] + H2O (R04428, EC 4.2.1.59). Catalysed by 3-hydroxyacyl-[acyl-carrier-protein] dehydratase: LH20_13945.
4) But-2-enoyl-[acyl-carrier protein] => Butyryl-[acp]. Butyryl-[acp] + NAD+ <=> But-2-enoyl-[acyl-carrier protein] + NADH + H+ (R04429, EC 1.3.1.9). Catalysed by enoyl-[acyl-carrier protein] reductase I: LH20_02540; enoyl-[acyl-carrier protein] reductase II: LH20_14365. Alternatively: Butyryl-[acp] + NADP+ <=> But-2-enoyl-[acyl-carrier protein] + NADPH + H+ (R04430, EC 1.3.1.10). Catalysed by enoyl-[acyl-carrier protein] reductase I: LH20_02540.
5) Butyryl-[acp] + Malonyl-[acyl-carrier protein] => 3-Oxohexanoyl-[acp]. Butyryl-[acp] + Malonyl-[acyl-carrier protein] <=> 3-Oxohexanoyl-[acp] + CO2 + Acyl-carrier protein (R04952, EC 2.3.1.179). Catalysed by 3-oxoacyl-[acyl-carrier-protein] synthase II: LH20_04420.
6) 3-Oxohexanoyl-[acp] => (3R)-3-Hydroxyhexanoyl-[acyl-carrier protein]. (3R)-3-Hydroxyhexanoyl-[acyl-carrier protein] + NADP+ <=> 3-Oxohexanoyl-[acp] + NADPH + H+ (R04953, EC 1.1.1.100). Catalysed by 3-oxoacyl-[acyl-carrier protein] reductase: LH20_00360, LH20_02950, LH20_03895, LH20_08360, LH20_13190, LH20_13195, LH20_13205, LH20_13210, LH20_13735, LH20_14585, LH20_14790, LH20_16485.
7) (3R)-3-Hydroxyhexanoyl-[acyl-carrier protein] => trans-Hex-2-enoyl-[acp]. (3R)-3-Hydroxyhexanoyl-[acyl-carrier protein] <=> trans-Hex-2-enoyl-[acp] + H2O (R04954, EC 4.2.1.59). Catalysed by 3-hydroxyacyl-[acyl-carrier-protein] dehydratase: LH20_13945.
8) trans-Hex-2-enoyl-[acp] => Hexanoyl-[acp]. Hexanoyl-[acp] + NAD+ <=> trans-Hex-2-enoyl-[acp] + NADH + H+ (R04955, EC 1.3.1.9). Catalysed by enoyl-[acyl-carrier protein] reductase I: LH20_02540; enoyl-[acyl-carrier protein] reductase II: LH20_14365. Alternatively: Hexanoyl-[acp] + NADP+ <=> trans-Hex-2-enoyl-[acp] + NADPH + H+ (R04956, EC 1.3.1.10). Catalysed by enoyl-[acyl-carrier protein] reductase I: LH20_02540.
9) Hexanoyl-[acp] + Malonyl-[acyl-carrier protein] => 3-Oxooctanoyl-[acp]. Hexanoyl-[acp] + Malonyl-[acyl-carrier protein] <=> 3-Oxooctanoyl-[acp] + CO2 + Acyl-carrier protein (R04957, EC 2.3.1.179). Catalysed by 3-oxoacyl-[acyl-carrier-protein] synthase II: LH20_04420.
10) 3-Oxooctanoyl-[acp] => (3R)-3-Hydroxyoctanoyl-[acyl-carrier protein]. (3R)-3-Hydroxyoctanoyl-[acyl-carrier protein] + NADP+ <=> 3-Oxooctanoyl-[acp] + NADPH + H+ (R04536, EC 1.1.1.100). Catalysed by 3-oxoacyl-[acyl-carrier protein] reductase: LH20_00360, LH20_02950, LH20_03895, LH20_08360, LH20_13190, LH20_13195, LH20_13205, LH20_13210, LH20_13735, LH20_14585, LH20_14790, LH20_16485.
11) (3R)-3-Hydroxyoctanoyl-[acyl-carrier protein] => trans-Oct-2-enoyl-[acp]. (3R)-3-Hydroxyoctanoyl-[acyl-carrier protein] <=> trans-Oct-2-enoyl-[acp] + H2O (R04537, EC 4.2.1.59). Catalysed by 3-hydroxyacyl-[acyl-carrier-protein] dehydratase: LH20_13945.
12) trans-Oct-2-enoyl-[acp] => Octanoyl-[acp]. Octanoyl-[acp] + NAD+ <=> trans-Oct-2-enoyl-[acp] + NADH + H+ (R04958, EC 1.3.1.9). Catalysed by enoyl-[acyl-carrier protein] reductase I: LH20_02540; enoyl-[acyl-carrier protein] reductase II: LH20_14365. Alternatively: Octanoyl-[acp] + NADP+ <=> trans-Oct-2-enoyl-[acp] + NADPH + H+ (R04959, EC 1.3.1.10). Catalysed by enoyl-[acyl-carrier protein] reductase I: LH20_02540.
13) Octanoyl-[acp] + Malonyl-[acyl-carrier protein] => 3-Oxodecanoyl-[acp]. Octanoyl-[acp] + Malonyl-[acyl-carrier protein] <=> 3-Oxodecanoyl-[acp] + CO2 + Acyl-carrier protein (R04960, EC 2.3.1.179). Catalysed by 3-oxoacyl-[acyl-carrier-protein] synthase II: LH20_04420.
14) 3-Oxodecanoyl-[acp] => (3R)-3-Hydroxydecanoyl-[acyl-carrier protein]. (3R)-3-Hydroxydecanoyl-[acyl-carrier protein] + NADP+ <=> 3-Oxodecanoyl-[acp] + NADPH (R04534, EC 1.1.1.100). Catalysed by 3-oxoacyl-[acyl-carrier protein] reductase: LH20_00360, LH20_02950, LH20_03895, LH20_08360, LH20_13190, LH20_13195, LH20_13205, LH20_13210, LH20_13735, LH20_14585, LH20_14790, LH20_16485.
15) (3R)-3-Hydroxydecanoyl-[acyl-carrier protein] => trans-Dec-2-enoyl-[acp]. (3R)-3-Hydroxydecanoyl-[acyl-carrier protein] <=> trans-Dec-2-enoyl-[acp] + H2O (R04535, EC 4.2.1.59). Catalysed by 3-hydroxyacyl-[acyl-carrier-protein] dehydratase: LH20_13945.
16) trans-Dec-2-enoyl-[acp] => Decanoyl-[acp]. Decanoyl-[acp] + NAD+ <=> trans-Dec-2-enoyl-[acp] + NADH + H+ (R04961, EC 1.3.1.9). Catalysed by enoyl-[acyl-carrier protein] reductase I: LH20_02540; enoyl-[acyl-carrier protein] reductase II: LH20_14365. Alternatively: Decanoyl-[acp] + NADP+ <=> trans-Dec-2-enoyl-[acp] + NADPH + H+ (R04962, EC 1.3.1.10). Catalysed by enoyl-[acyl-carrier protein] reductase I: LH20_02540.
17) Decanoyl-[acp] + Malonyl-[acyl-carrier protein] => 3-Oxododecanoyl-[acp]. Decanoyl-[acp] + Malonyl-[acyl-carrier protein] <=> 3-Oxododecanoyl-[acp] + CO2 + Acyl-carrier protein (R04963, EC 2.3.1.179). Catalysed by 3-oxoacyl-[acyl-carrier-protein] synthase II: LH20_04420.
18) 3-Oxododecanoyl-[acp] => (3R)-3-Hydroxydodecanoyl-[acyl-carrier protein]. (3R)-3-Hydroxydodecanoyl-[acyl-carrier protein] + NADP+ <=> 3-Oxododecanoyl-[acp] + NADPH + H+ (R04964, EC 1.1.1.100). Catalysed by 3-oxoacyl-[acyl-carrier protein] reductase: LH20_00360, LH20_02950, LH20_03895, LH20_08360, LH20_13190, LH20_13195, LH20_13205, LH20_13210, LH20_13735, LH20_14585, LH20_14790, LH20_16485.
19) (3R)-3-Hydroxydodecanoyl-[acyl-carrier protein] => trans-Dodec-2-enoyl-[acp]. (3R)-3-Hydroxydodecanoyl-[acyl-carrier protein] <=> trans-Dodec-2-enoyl-[acp] + H2O (R04965, EC 4.2.1.59). Catalysed by 3-hydroxyacyl-[acyl-carrier-protein] dehydratase: LH20_13945.
20) trans-Dodec-2-enoyl-[acp] => Dodecanoyl-[acyl-carrier protein]. Dodecanoyl-[acyl-carrier protein] + NAD+ <=> trans-Dodec-2-enoyl-[acp] + NADH + H+ (R04724, EC 1.3.1.9). Catalysed by enoyl-[acyl-carrier protein] reductase I: LH20_02540; enoyl-[acyl-carrier protein] reductase II: LH20_14365. Alternatively: Dodecanoyl-[acyl-carrier protein] + NADP+ <=> trans-Dodec-2-enoyl-[acp] + NADPH + H+ (R04725, EC 1.3.1.10). Catalysed by enoyl-[acyl-carrier protein] reductase I: LH20_02540.
21) Dodecanoyl-[acyl-carrier protein] + Malonyl-[acyl-carrier protein] => 3-Oxotetradecanoyl-[acp]. Dodecanoyl-[acyl-carrier protein] + Malonyl-[acyl-carrier protein] <=> 3-Oxotetradecanoyl-[acp] + CO2 + Acyl-carrier protein (R04726, EC 2.3.1.179). Catalysed by 3-oxoacyl-[acyl-carrier-protein] synthase II: LH20_04420.
22) 3-Oxotetradecanoyl-[acp] => (3R)-3-Hydroxytetradecanoyl-[acyl-carrier protein]. (3R)-3-Hydroxytetradecanoyl-[acyl-carrier protein] + NADP+ <=> 3-Oxotetradecanoyl-[acp] + NADPH + H+ (R04566, EC 1.1.1.100). Catalysed by 3-oxoacyl-[acyl-carrier protein] reductase: LH20_00360, LH20_02950, LH20_03895, LH20_08360, LH20_13190, LH20_13195, LH20_13205, LH20_13210, LH20_13735, LH20_14585, LH20_14790, LH20_16485.
23) (3R)-3-Hydroxytetradecanoyl-[acyl-carrier protein] => trans-Tetradec-2-enoyl-[acp]. (3R)-3-Hydroxytetradecanoyl-[acyl-carrier protein] <=> trans-Tetradec-2-enoyl-[acp] + H2O (R04568, EC 4.2.1.59). Catalysed by 3-hydroxyacyl-[acyl-carrier-protein] dehydratase: LH20_13945.
24) trans-Tetradec-2-enoyl-[acp] => Tetradecanoyl-[acp]. Tetradecanoyl-[acp] + NAD+ <=> trans-Tetradec-2-enoyl-[acp] + NADH + H+ (R04966, EC 1.3.1.9). Catalysed by enoyl-[acyl-carrier protein] reductase I: LH20_02540; enoyl-[acyl-carrier protein] reductase II: LH20_14365. Alternatively: Tetradecanoyl-[acp] + NADP+ <=> trans-Tetradec-2-enoyl-[acp] + NADPH + H+ (R04967, EC 1.3.1.10). Catalysed by enoyl-[acyl-carrier protein] reductase I: LH20_02540.
25) Tetradecanoyl-[acp] + Malonyl-[acyl-carrier protein] => 3-Oxohexadecanoyl-[acp]. Tetradecanoyl-[acp] + Malonyl-[acyl-carrier protein] <=> 3-Oxohexadecanoyl-[acp] + CO2 + Acyl-carrier protein (R04968, EC 2.3.1.179). Catalysed by 3-oxoacyl-[acyl-carrier-protein] synthase II: LH20_04420.
26) 3-Oxohexadecanoyl-[acp] => (3R)-3-Hydroxypalmitoyl-[acyl-carrier protein]. (3R)-3-Hydroxypalmitoyl-[acyl-carrier protein] + NADP+ <=> 3-Oxohexadecanoyl-[acp] + NADPH + H+ (R04543, EC 1.1.1.100). Catalysed by 3-oxoacyl-[acyl-carrier protein] reductase: LH20_00360, LH20_02950, LH20_03895, LH20_08360, LH20_13190, LH20_13195, LH20_13205, LH20_13210, LH20_13735, LH20_14585, LH20_14790, LH20_16485.
27) (3R)-3-Hydroxypalmitoyl-[acyl-carrier protein] => trans-Hexadec-2-enoyl-[acp]. (3R)-3-Hydroxypalmitoyl-[acyl-carrier protein] <=> trans-Hexadec-2-enoyl-[acp] + H2O (R04544, EC 4.2.1.59). Catalysed by 3-hydroxyacyl-[acyl-carrier-protein] dehydratase: LH20_13945.
28) trans-Hexadec-2-enoyl-[acp] => Hexadecanoyl-[acp]. Hexadecanoyl-[acp] + NAD+ <=> trans-Hexadec-2-enoyl-[acp] + NADH + H+ (R04969, EC 1.3.1.9). Catalysed by enoyl-[acyl-carrier protein] reductase I: LH20_02540; enoyl-[acyl-carrier protein] reductase II: LH20_14365. Alternatively: Hexadecanoyl-[acp] + NADP+ <=> trans-Hexadec-2-enoyl-[acp] + NADPH + H+ (R04970, EC 1.3.1.10). Catalysed by enoyl-[acyl-carrier protein] reductase I: LH20_02540.

## beta-Oxidation (module M00087, complete in this genome)
1) Palmitoyl-CoA => trans-Hexadec-2-enoyl-CoA. Palmitoyl-CoA + FAD <=> trans-Hexadec-2-enoyl-CoA + FADH2 (R01279, EC 1.3.8.7, 1.3.8.8). Catalysed by acyl-CoA dehydrogenase: LH20_02215, LH20_12705, LH20_12735, LH20_13295, LH20_13860, LH20_14105, LH20_18130, LH20_18650, LH20_19550, LH20_19600; long-chain-acyl-CoA dehydrogenase: LH20_01085.
2) trans-Hexadec-2-enoyl-CoA <=> (S)-3-Hydroxyhexadecanoyl-CoA. (S)-3-Hydroxyhexadecanoyl-CoA <=> trans-Hexadec-2-enoyl-CoA + H2O (R04738, EC 4.2.1.17). Catalysed by enoyl-CoA hydratase: LH20_18700.
3) (S)-3-Hydroxyhexadecanoyl-CoA <=> 3-Oxopalmitoyl-CoA. (S)-3-Hydroxyhexadecanoyl-CoA + NAD+ <=> 3-Oxopalmitoyl-CoA + NADH + H+ (R04737, EC 1.1.1.35). Catalysed by 3-hydroxyacyl-CoA dehydrogenase: LH20_00805, LH20_18685.
4) 3-Oxopalmitoyl-CoA <=> Tetradecanoyl-CoA + Acetyl-CoA. Tetradecanoyl-CoA + Acetyl-CoA <=> CoA + 3-Oxopalmitoyl-CoA (R03991, EC 2.3.1.16). Catalysed by acetyl-CoA acyltransferase: LH20_00795, LH20_01090, LH20_02080, LH20_22115.
5) Tetradecanoyl-CoA => trans-Tetradec-2-enoyl-CoA. Tetradecanoyl-CoA + FAD <=> trans-Tetradec-2-enoyl-CoA + FADH2 (R03990, EC 1.3.8.7, 1.3.8.8). Catalysed by acyl-CoA dehydrogenase: LH20_02215, LH20_12705, LH20_12735, LH20_13295, LH20_13860, LH20_14105, LH20_18130, LH20_18650, LH20_19550, LH20_19600; long-chain-acyl-CoA dehydrogenase: LH20_01085.
6) trans-Tetradec-2-enoyl-CoA <=> (S)-3-Hydroxytetradecanoyl-CoA. (S)-3-Hydroxytetradecanoyl-CoA <=> trans-Tetradec-2-enoyl-CoA + H2O (R04740, EC 4.2.1.17). Catalysed by enoyl-CoA hydratase: LH20_18700.
7) (S)-3-Hydroxytetradecanoyl-CoA <=> 3-Oxotetradecanoyl-CoA. (S)-3-Hydroxytetradecanoyl-CoA + NAD+ <=> 3-Oxotetradecanoyl-CoA + NADH (R04739, EC 1.1.1.35). Catalysed by 3-hydroxyacyl-CoA dehydrogenase: LH20_00805, LH20_18685.
8) 3-Oxotetradecanoyl-CoA <=> Lauroyl-CoA + Acetyl-CoA. Lauroyl-CoA + Acetyl-CoA <=> CoA + 3-Oxotetradecanoyl-CoA (R03858, EC 2.3.1.16). Catalysed by acetyl-CoA acyltransferase: LH20_00795, LH20_01090, LH20_02080, LH20_22115.
9) Lauroyl-CoA => 2-trans-Dodecenoyl-CoA. Lauroyl-CoA + FAD <=> 2-trans-Dodecenoyl-CoA + FADH2 (R03857, EC 1.3.8.7, 1.3.8.8). Catalysed by acyl-CoA dehydrogenase: LH20_02215, LH20_12705, LH20_12735, LH20_13295, LH20_13860, LH20_14105, LH20_18130, LH20_18650, LH20_19550, LH20_19600; long-chain-acyl-CoA dehydrogenase: LH20_01085.
10) 2-trans-Dodecenoyl-CoA <=> (S)-3-Hydroxydodecanoyl-CoA. (S)-3-Hydroxydodecanoyl-CoA <=> 2-trans-Dodecenoyl-CoA + H2O (R04170, EC 4.2.1.17). Catalysed by enoyl-CoA hydratase: LH20_18700.
11) (S)-3-Hydroxydodecanoyl-CoA <=> 3-Oxododecanoyl-CoA. (S)-3-Hydroxydodecanoyl-CoA + NAD+ <=> 3-Oxododecanoyl-CoA + NADH + H+ (R04741, EC 1.1.1.35). Catalysed by 3-hydroxyacyl-CoA dehydrogenase: LH20_00805, LH20_18685.
12) 3-Oxododecanoyl-CoA <=> Decanoyl-CoA + Acetyl-CoA. Decanoyl-CoA + Acetyl-CoA <=> CoA + 3-Oxododecanoyl-CoA (R04742, EC 2.3.1.16). Catalysed by acetyl-CoA acyltransferase: LH20_00795, LH20_01090, LH20_02080, LH20_22115.
13) Decanoyl-CoA => trans-Dec-2-enoyl-CoA. Decanoyl-CoA + FAD <=> trans-Dec-2-enoyl-CoA + FADH2 (R04754, EC 1.3.8.7, 1.3.8.8). Catalysed by acyl-CoA dehydrogenase: LH20_02215, LH20_12705, LH20_12735, LH20_13295, LH20_13860, LH20_14105, LH20_18130, LH20_18650, LH20_19550, LH20_19600; long-chain-acyl-CoA dehydrogenase: LH20_01085.
14) trans-Dec-2-enoyl-CoA <=> (S)-Hydroxydecanoyl-CoA. (S)-Hydroxydecanoyl-CoA <=> trans-Dec-2-enoyl-CoA + H2O (R04744, EC 4.2.1.17). Catalysed by enoyl-CoA hydratase: LH20_18700.
15) (S)-Hydroxydecanoyl-CoA <=> 3-Oxodecanoyl-CoA. (S)-Hydroxydecanoyl-CoA + NAD+ <=> 3-Oxodecanoyl-CoA + NADH + H+ (R04743, EC 1.1.1.35). Catalysed by 3-hydroxyacyl-CoA dehydrogenase: LH20_00805, LH20_18685.
16) 3-Oxodecanoyl-CoA <=> Octanoyl-CoA + Acetyl-CoA. Octanoyl-CoA + Acetyl-CoA <=> CoA + 3-Oxodecanoyl-CoA (R03778, EC 2.3.1.16). Catalysed by acetyl-CoA acyltransferase: LH20_00795, LH20_01090, LH20_02080, LH20_22115.
17) Octanoyl-CoA => trans-Oct-2-enoyl-CoA. Octanoyl-CoA + FAD <=> trans-Oct-2-enoyl-CoA + FADH2 (R03777, EC 1.3.8.7, 1.3.8.8). Catalysed by acyl-CoA dehydrogenase: LH20_02215, LH20_12705, LH20_12735, LH20_13295, LH20_13860, LH20_14105, LH20_18130, LH20_18650, LH20_19550, LH20_19600; long-chain-acyl-CoA dehydrogenase: LH20_01085.
18) trans-Oct-2-enoyl-CoA <=> (S)-3-Hydroxyoctanoyl-CoA. (S)-3-Hydroxyoctanoyl-CoA <=> trans-Oct-2-enoyl-CoA + H2O (R04746, EC 4.2.1.17). Catalysed by enoyl-CoA hydratase: LH20_18700.
19) (S)-3-Hydroxyoctanoyl-CoA <=> 3-Oxooctanoyl-CoA. (S)-3-Hydroxyoctanoyl-CoA + NAD+ <=> 3-Oxooctanoyl-CoA + NADH + H+ (R04745, EC 1.1.1.35). Catalysed by 3-hydroxyacyl-CoA dehydrogenase: LH20_00805, LH20_18685.
20) 3-Oxooctanoyl-CoA <=> Hexanoyl-CoA + Acetyl-CoA. Hexanoyl-CoA + Acetyl-CoA <=> CoA + 3-Oxooctanoyl-CoA (R04747, EC 2.3.1.16). Catalysed by acetyl-CoA acyltransferase: LH20_00795, LH20_01090, LH20_02080, LH20_22115.
21) Hexanoyl-CoA => trans-Hex-2-enoyl-CoA. Hexanoyl-CoA + FAD <=> trans-Hex-2-enoyl-CoA + FADH2 (R04751, EC 1.3.8.7, 1.3.8.8). Catalysed by acyl-CoA dehydrogenase: LH20_02215, LH20_12705, LH20_12735, LH20_13295, LH20_13860, LH20_14105, LH20_18130, LH20_18650, LH20_19550, LH20_19600; long-chain-acyl-CoA dehydrogenase: LH20_01085.
22) trans-Hex-2-enoyl-CoA <=> (S)-Hydroxyhexanoyl-CoA. (S)-Hydroxyhexanoyl-CoA <=> trans-Hex-2-enoyl-CoA + H2O (R04749, EC 4.2.1.17). Catalysed by enoyl-CoA hydratase: LH20_18700.
23) (S)-Hydroxyhexanoyl-CoA <=> 3-Oxohexanoyl-CoA. (S)-Hydroxyhexanoyl-CoA + NAD+ <=> 3-Oxohexanoyl-CoA + NADH + H+ (R04748, EC 1.1.1.35). Catalysed by 3-hydroxyacyl-CoA dehydrogenase: LH20_00805, LH20_18685.
24) 3-Oxohexanoyl-CoA <=> Butanoyl-CoA + Acetyl-CoA. Acetyl-CoA + Butanoyl-CoA <=> CoA + 3-Oxohexanoyl-CoA (R01177, EC 2.3.1.16, 2.3.1.9). Catalysed by acetyl-CoA C-acetyltransferase: LH20_00795, LH20_01090, LH20_02080, LH20_03575, LH20_06645, LH20_08535, LH20_08595, LH20_12725, LH20_22115.
25) Butanoyl-CoA <=> Crotonoyl-CoA. Butanoyl-CoA + FAD <=> FADH2 + Crotonoyl-CoA (R01175, EC 1.3.8.7). Catalysed by acyl-CoA dehydrogenase: LH20_02215, LH20_12705, LH20_12735, LH20_13295, LH20_13860, LH20_14105, LH20_18130, LH20_18650, LH20_19550, LH20_19600.
26) Crotonoyl-CoA <=> (S)-3-Hydroxybutanoyl-CoA. (S)-3-Hydroxybutanoyl-CoA <=> Crotonoyl-CoA + H2O (R03026, EC 4.2.1.17). Catalysed by enoyl-CoA hydratase: LH20_18700.
27) (S)-3-Hydroxybutanoyl-CoA <=> Acetoacetyl-CoA. (S)-3-Hydroxybutanoyl-CoA + NAD+ <=> Acetoacetyl-CoA + NADH + H+ (R01975, EC 1.1.1.35). Catalysed by 3-hydroxyacyl-CoA dehydrogenase: LH20_00805, LH20_18685.
28) Acetoacetyl-CoA <=> Acetyl-CoA. 2 Acetyl-CoA <=> CoA + Acetoacetyl-CoA (R00238, EC 2.3.1.16, 2.3.1.9). Catalysed by acetyl-CoA C-acetyltransferase: LH20_00795, LH20_01090, LH20_02080, LH20_03575, LH20_06645, LH20_08535, LH20_08595, LH20_12725, LH20_22115.

## Fatty acid biosynthesis, initiation (module M00082, complete in this genome)
1) Acetyl-CoA => Malonyl-CoA. ATP + Acetyl-CoA + HCO3- <=> ADP + Orthophosphate + Malonyl-CoA (R00742, EC 6.4.1.2). Catalysed by acetyl-CoA carboxylase, biotin carboxylase subunit: LH20_08935; acetyl-CoA carboxylase carboxyl transferase subunit alpha: LH20_03630; acetyl-CoA carboxylase carboxyl transferase subunit beta: LH20_12410; acetyl-CoA carboxylase biotin carboxyl carrier protein: LH20_08940.
2) Malonyl-CoA => Malonyl-[acyl-carrier protein]. Malonyl-CoA + Acyl-carrier protein <=> CoA + Malonyl-[acyl-carrier protein] (R01626, EC 2.3.1.39). Catalysed by [acyl-carrier-protein] S-malonyltransferase: LH20_14590, LH20_21645.
3) From the substrate of step 1: Acetyl-CoA => Acetyl-[acyl-carrier protein]. Reaction R01624. No gene is listed for this step.
4) Acetyl-[acyl-carrier protein] + Malonyl-[acyl-carrier protein] => Acetoacetyl-[acp]. Reaction R04355 (LH20_04420), as in step 1 of module M00083.
* Alternative to steps 3-4: Acetyl-CoA + Malonyl-[acyl-carrier protein] => Acetoacetyl-[acp]. Acetyl-CoA + Malonyl-[acyl-carrier protein] <=> Acetoacetyl-[acp] + CoA + CO2 (R10707, EC 2.3.1.180). Catalysed by 3-oxoacyl-[acyl-carrier-protein] synthase III: LH20_09495.

## Further reactions
* Hexadecanoic acid => Palmitoyl-CoA. ATP + Hexadecanoic acid + CoA <=> AMP + Palmitoyl-CoA + Diphosphate (R01280, EC 6.2.1.3). Catalysed by long-chain-fatty-acid---CoA ligase: LH20_02150, LH20_02640, LH20_08635, LH20_13200, LH20_14655, LH20_14810.
* Hexadecanoyl-[acp] => 3-Oxostearoyl-[acp]. Hexadecanoyl-[acp] + Malonyl-[acyl-carrier protein] <=> 3-Oxostearoyl-[acp] + Acyl-carrier protein + CO2 (R07762, EC 2.3.1.179). Catalysed by 3-oxoacyl-[acyl-carrier-protein] synthase II: LH20_04420.
* 3-Oxostearoyl-[acp] => (3R)-3-Hydroxyoctadecanoyl-[acyl-carrier protein]. 3-Oxostearoyl-[acp] + NADPH + H+ <=> (3R)-3-Hydroxyoctadecanoyl-[acyl-carrier protein] + NADP+ (R07763, EC 1.1.1.100). Catalysed by 3-oxoacyl-[acyl-carrier protein] reductase: LH20_00360, LH20_02950, LH20_03895, LH20_08360, LH20_13190, LH20_13195, LH20_13205, LH20_13210, LH20_13735, LH20_14585, LH20_14790, LH20_16485.
* (3R)-3-Hydroxyoctadecanoyl-[acyl-carrier protein] => (2E)-Octadecenoyl-[acp]. (3R)-3-Hydroxyoctadecanoyl-[acyl-carrier protein] <=> (2E)-Octadecenoyl-[acp] + H2O (R07764, EC 2.3.1.-, 4.2.1.-). Catalysed by 3-hydroxyacyl-[acyl-carrier-protein] dehydratase: LH20_13945.
* (2E)-Octadecenoyl-[acp] => Octadecanoyl-[acyl-carrier protein]. (2E)-Octadecenoyl-[acp] + NADH + H+ <=> Octadecanoyl-[acyl-carrier protein] + NAD+ (R07765, EC 1.3.1.9). Catalysed by enoyl-[acyl-carrier protein] reductase I: LH20_02540; enoyl-[acyl-carrier protein] reductase II: LH20_14365.

## Modules complete in this genome
* beta-Oxidation, acyl-CoA synthesis (M00086)
* Fatty acid biosynthesis, initiation (M00082)
* Fatty acid biosynthesis, elongation (M00083)
* beta-Oxidation (M00087)
